Transport in an organism or community that the file does not name
Subsystem of M_xanthus_V4_efflux_P_Caulobacter (BondonMickael/M_xanthus-E_coli-Predation), a genome-scale metabolic model of an organism or community that the file does not name. It holds 45 reactions and 77 genes.
The model file names no subsystems; reactions are grouped by the subsystem or pathway that their identifiers have in BiGG, VMH, KEGG or MetaCyc, so a group may be only a fragment of its pathway.

reaction | equation | compartment | EC | gene rule | PMID
rxn05561_c: Transport of dicarboxylates, extracellular [c] | Fumarate [extracellular space] + H+ [extracellular space] -> Fumarate [cytosol] + H+ [cytosol] | several | 2.A.56.-.- | MXAN_2970 | -
rxn05614_c: L-methionine R-oxide transport via ABC system | ATP [cytosol] + H2O [cytosol] + L-methionine R-oxide [extracellular space] -> ADP [cytosol] + H+ [cytosol] + L-methionine R-oxide [cytosol] + Phosphate [cytosol] | several | - | MXAN_0966 and MXAN_0967 | -
rxn11268_c: phosphate ABC transporter permease protein | H+ [extracellular space] + PPi [extracellular space] <-> H+ [cytosol] + PPi [cytosol] | several | - | MXAN_2280 | -
rxn05647_c: salicin transport via PEP:Pyr PTS | Phosphoenolpyruvate [cytosol] + Salicin [extracellular space] <-> Pyruvate [cytosol] + Salicin-6P [cytosol] | several | - | MXAN_6530 | -
rxn05560_c: D-fructose transport via PEP:Pyr PTS | D-Fructose [extracellular space] + Phosphoenolpyruvate [cytosol] <-> D-fructose-1-phosphate [cytosol] + Pyruvate [cytosol] | several | - | MXAN_6530 | -
rxn05617_c: mannitol transport via PEP:Pyr PTS | D-Mannitol [extracellular space] + Phosphoenolpyruvate [cytosol] <-> D-mannitol-1-phosphate [cytosol] + Pyruvate [cytosol] | several | - | MXAN_6530 | -
rxn05655_c: sucrose transport via PEP:Pyr PTS | Phosphoenolpyruvate [cytosol] + Sucrose [extracellular space] <-> Pyruvate [cytosol] + 6-Phosphosucrose [cytosol] | several | - | MXAN_6530 | -
rxn05485_c: N-Acetyl-D-glucosamine transport via PEP:Pyr PTS | N-Acetyl-D-glucosamine [extracellular space] + Phosphoenolpyruvate [cytosol] <-> N-Acetyl-D-glucosamine 6-phosphate [cytosol] + Pyruvate [cytosol] | several | - | MXAN_6530 | -
rxn05516_c: Cadmium-translocating P-type ATPase [c] | ATP [cytosol] + Cd2+ [cytosol] + H2O [cytosol] -> ADP [cytosol] + Cd2+ [extracellular space] + H+ [cytosol] + Phosphate [cytosol] | several | 3.6.3.46, 3.6.3.3 | MXAN_5794 and MXAN_6281 and MXAN_5984 and MXAN_3415 and MXAN_3421 and MXAN_3422 and MXAN_3423 and MXAN_0979 and MXAN_4270 | -
rxn05517_c: cadminum transport out via antiport | Cd2+ [cytosol] + H+ [extracellular space] + K+ [extracellular space] <-> Cd2+ [extracellular space] + H+ [cytosol] + K+ [cytosol] | several | - | MXAN_3382 and MXAN_5264 | -
rxn05298_c: Na+/glutamate symport [c] | L-Glutamate [extracellular space] + Na+ [extracellular space] <-> L-Glutamate [cytosol] + Na+ [cytosol] | several | - | MXAN_3877 | -
rxn10481_c: Copper transport via ABC system | ATP [cytosol] + Cu2+ [extracellular space] + H2O [cytosol] -> ADP [cytosol] + Cu2+ [cytosol] + H+ [cytosol] + Phosphate [cytosol] | several | - | MXAN_5794 and MXAN_6281 and MXAN_5984 and MXAN_3415 and MXAN_3421 and MXAN_3422 and MXAN_5543 and MXAN_3423 and MXAN_0979 and MXAN_4270 | -
rxn05578_c: glycerol-3-phosphate transport in via proton symport | Glycerol-3-phosphate [extracellular space] + H+ [extracellular space] -> Glycerol-3-phosphate [cytosol] + H+ [cytosol] | several | - | MXAN_2663 | -
rxn05164_c: ATP phosphohydrolase (polar-amino-acid-importing) [c] | ATP [cytosol] + H2O [cytosol] + L-Histidine [extracellular space] -> ADP [cytosol] + H+ [cytosol] + L-Histidine [cytosol] + Phosphate [cytosol] | several | 3.6.3.21 | MXAN_5502 | -
rxn05188_c: ferrichrome transport via ABC system [c] | ATP [cytosol] + Ferrichrome [extracellular space] + H2O [cytosol] -> ADP [cytosol] + Ferrichrome [cytosol] + H+ [cytosol] + Phosphate [cytosol] | several | - | MXAN_6569 | -
rxn05193_c: Butyro-betaine ABC transport | Butyro-betaine [extracellular space] + ATP [cytosol] + H2O [cytosol] -> Butyro-betaine [cytosol] + ADP [cytosol] + H+ [cytosol] + Phosphate [cytosol] | several | - | MXAN_2251 and MXAN_2250 and MXAN_2249 | -
rxn12848_c: Gly-Cys ABC transporters | ATP [cytosol] + Gly-Cys [extracellular space] + H2O [cytosol] -> ADP [cytosol] + Gly-Cys [cytosol] + H+ [cytosol] + Phosphate [cytosol] | several | 3.A.1.5.- | MXAN_4664 and MXAN_4665 | -
rxn05148_c: Heme transport via ABC system [c] | ATP [cytosol] + H2O [cytosol] + Heme [extracellular space] -> ADP [cytosol] + H+ [cytosol] + Heme [cytosol] + Phosphate [cytosol] | several | - | (MXAN_3258 and MXAN_3257) or MXAN_3256 | -
rxn05170_c: Maltose-ABC transport | ATP [cytosol] + H2O [cytosol] + Maltose [extracellular space] -> ADP [cytosol] + H+ [cytosol] + Maltose [cytosol] + Phosphate [cytosol] | several | 3.6.3.18, 3.6.3.19 | (MXAN_5377 and MXAN_7225) or (MXAN_5378 and MXAN_7295 and MXAN_5379 and MXAN_7294) or MXAN_7293 | -
rxn05181_c: Glycine betaine transport via ABC system [c] | ATP [cytosol] + BET [extracellular space] + H2O [cytosol] -> ADP [cytosol] + BET [cytosol] + H+ [cytosol] + Phosphate [cytosol] | several | 3.A.1.12.- | MXAN_2251 and MXAN_2250 and MXAN_2249 | -
rxn05579_c: Glycine betaine transport via proton symport, reversible [c] | BET [extracellular space] + H+ [extracellular space] <-> BET [cytosol] + H+ [cytosol] | several | 2.A.1.6.- | MXAN_6841 | -
rxn05195_c: ATP phosphohydrolase (ferric-ion-transporting) [c] | fe3 [extracellular space] + ATP [cytosol] + H2O [cytosol] -> fe3 [cytosol] + ADP [cytosol] + H+ [cytosol] + Phosphate [cytosol] | several | 3.6.3.30 | MXAN_0770 | -
rxn05504_c: arsenobetaine transport in via ABC system | ARSENOBETAINE [extracellular space] + ATP [cytosol] + H2O [cytosol] -> ADP [cytosol] + ARSENOBETAINE [cytosol] + H+ [cytosol] + Phosphate [cytosol] | several | - | MXAN_2251 and MXAN_2250 and MXAN_2249 | -
rxn05613_c: L-methionine S-oxide transport via ABC system | ATP [cytosol] + H2O [cytosol] + L-Methionine S-oxide [extracellular space] <-> ADP [cytosol] + H+ [cytosol] + L-Methionine S-oxide [cytosol] + Phosphate [cytosol] | several | - | MXAN_0966 and MXAN_0967 | -
rxn12603_c: L-Methionine S-oxide transport via proton symport | H+ [extracellular space] + L-Methionine S-oxide [extracellular space] <-> H+ [cytosol] + L-Methionine S-oxide [cytosol] | several | - | - | -
rxn05603_c: D-malate transport in via proton symport | H+ [extracellular space] + D-Malate [extracellular space] <-> H+ [cytosol] + D-Malate [cytosol] | several | - | MXAN_2970 | -
rxn05651_c: sulfate transport in via proton symport | H+ [extracellular space] + Sulfate [extracellular space] <-> H+ [cytosol] + Sulfate [cytosol] | several | 2.A.53.-.- | MXAN_6506 and MXAN_6505 | -
rxn05176_c: thiosulfate transport via ABC system [c] | ATP [cytosol] + H2O [cytosol] + H2S2O3 [extracellular space] -> ADP [cytosol] + H+ [cytosol] + Phosphate [cytosol] + H2S2O3 [cytosol] | several | 3.6.3.25 | MXAN_4818 and MXAN_4821 | -
rxn05179_c: nonpolar-amino-acid-transporting ATPase [c] | ATP [cytosol] + H2O [cytosol] + L-Isoleucine [extracellular space] -> ADP [cytosol] + H+ [cytosol] + L-Isoleucine [cytosol] + Phosphate [cytosol] | several | 3.6.3.22 | MXAN_6661 and MXAN_1151 and MXAN_1706 and MXAN_1262 and MXAN_6664 and MXAN_1763 and MXAN_6245 and MXAN_6662 and MXAN_6663 and MXAN_5999 | -
rxn05223_c: Biotin ABC transporter | ATP [cytosol] + BIOT [extracellular space] + H2O [cytosol] -> ADP [cytosol] + BIOT [cytosol] + H+ [cytosol] + Phosphate [cytosol] | several | - | MXAN_2207 | -
rxn14427_c: Nitrate reductase cytochrome-c type (2 protons translocated) | 2 Cytochrome c2+ [cytosol] + 4 H+ [cytosol] + Nitrate [cytosol] <-> 2 Cytochrome c3+ [cytosol] + H2O [cytosol] + 2 H+ [extracellular space] + Nitrite [cytosol] | several | - | MXAN_5559 | -
rxn18486_c: ATP phosphohydrolase (disaccharide-importing) | ATP [cytosol] + Chitobiose [extracellular space] + H2O [cytosol] -> ADP [cytosol] + Chitobiose [cytosol] + H+ [cytosol] + Phosphate [cytosol] | several | 3.6.3.18 | MXAN_6552 and MXAN_6551 | -
rxn14415_c: cytochrome-c oxidase (2 protons translocated) [c] | 2 Cytochrome c2+ [cytosol] + 4 H+ [cytosol] + 0.5 O2 [cytosol] -> 2 Cytochrome c3+ [cytosol] + H2O [cytosol] + 2 H+ [extracellular space] | several | - | MXAN_3868 and MXAN_3869 and MXAN_6087 and MXAN_6086 and MXAN_3867 and MXAN_6088 | -
rxn08234_c: chloride (Cl-1) transport via diffusion (extracellular to periplasm) | Cl- [extracellular space] <-> Cl- [cytosol] | several | - | MXAN_6307 and MXAN_0978 and MXAN_7465 | -
rxn08350_c: D-lactate transport via proton symport (periplasm) | H+ [extracellular space] + D-Lactate [extracellular space] -> H+ [cytosol] + D-Lactate [cytosol] | several | - | - | -
rxn08689_c: h2s transport (periplasm) | H2S [cytosol] <-> H2S [extracellular space] | several | - | - | -
rxn12666_c: Pyridoxal transport | Pyridoxal [extracellular space] <-> Pyridoxal [cytosol] | several | - | - | -
rxn05150_c: zinc transport via ABC system [c] | ATP [cytosol] + H2O [cytosol] + Zn2+ [extracellular space] -> ADP [cytosol] + H+ [cytosol] + Phosphate [cytosol] + Zn2+ [cytosol] | several | 3.A.1.15.-, 7.2.2.s | MXAN_2948 and MXAN_0629 and MXAN_2951 and MXAN_7352 | -
rxn05315_c: ZN2t4 | H+ [extracellular space] + K+ [extracellular space] + Zn2+ [cytosol] <-> H+ [cytosol] + K+ [cytosol] + Zn2+ [extracellular space] | several | - | MXAN_3382 and MXAN_5264 | -
rxn43657_c: Zn2+:proton symport | H+ [extracellular space] + Zn2+ [extracellular space] -> H+ [cytosol] + Zn2+ [cytosol] | several | - | MXAN_4087 and MXAN_5682 | -
rxn14419_c: cytochrome-bd oxidase (2 protons translocated) | Cytochrome-bd-red [cytosol] + 4 H+ [cytosol] + 0.5 O2 [cytosol] -> Cytochrome-bd-ox [cytosol] + H2O [cytosol] + 2 H+ [extracellular space] | several | - | MXAN_6913 and MXAN_6912 | -
rxn14418_c: cytochrome-bd reductase (ubiquinol: 2 protons) | Cytochrome-bd-ox [cytosol] + Ubiquinol-8 [cytosol] -> Cytochrome-bd-red [cytosol] + 2 H+ [extracellular space] + Ubiquinone-8 [cytosol] | several | - | MXAN_6913 and MXAN_6912 | -
rxn14420_c: cytochrome-bd reductase (menaquinol: 2 protons) | Cytochrome-bd-ox [cytosol] + Menaquinol 8 [cytosol] -> Cytochrome-bd-red [cytosol] + 2 H+ [extracellular space] + Menaquinone 8 [cytosol] | several | - | MXAN_6913 and MXAN_6912 | -
rxn14426_c: cytochrome oxidase cbb3 (Ubiquinol-8: 2 protons) | Cytochrome-cbb-red [cytosol] + 4 H+ [cytosol] + 0.5 O2 [cytosol] -> Cytochrome-cbb-ox [cytosol] + H2O [cytosol] + 2 H+ [extracellular space] | several | - | MXAN_5540 and MXAN_5539 and MXAN_5543 and MXAN_5538 and MXAN_5541 | -
rxn14425_c: cytochrome oxidase cbb3 (Ubiquinol-8: 2 protons) | Cytochrome-cbb-ox [cytosol] + Ubiquinol-8 [cytosol] -> Cytochrome-cbb-red [cytosol] + 2 H+ [extracellular space] + Ubiquinone-8 [cytosol] | several | - | MXAN_5540 and MXAN_5539 and MXAN_5543 and MXAN_5538 and MXAN_5541 | -

Genes: MXAN_2970, MXAN_0966, MXAN_0967, MXAN_2280, MXAN_6530, MXAN_5794, MXAN_6281, MXAN_5984, MXAN_3415, MXAN_3421, MXAN_3422, MXAN_3423, MXAN_0979, MXAN_4270, MXAN_3877, MXAN_5543, MXAN_2663, MXAN_2948, MXAN_0629, MXAN_2951, MXAN_7352, MXAN_5502, MXAN_6569, MXAN_2251, MXAN_2250, MXAN_2249, MXAN_4664, MXAN_4665, MXAN_3258, MXAN_3257, MXAN_3256, MXAN_5377, MXAN_7225, MXAN_5378, MXAN_7295, MXAN_5379, MXAN_7294, MXAN_7293, MXAN_3382, MXAN_5264, MXAN_0770, MXAN_6841, MXAN_6506, MXAN_6505, MXAN_4818, MXAN_4821, MXAN_6661, MXAN_1151, MXAN_1706, MXAN_1262, MXAN_6664, MXAN_1763, MXAN_6245, MXAN_6662, MXAN_6663, MXAN_5999, MXAN_2207, MXAN_5559, MXAN_6913, MXAN_6912, MXAN_5540, MXAN_5539, MXAN_5538, MXAN_5541, MXAN_6552, MXAN_6551, MXAN_3868, MXAN_3869, MXAN_6087, MXAN_6086, MXAN_3867, MXAN_6088, MXAN_6307, MXAN_0978, MXAN_7465, MXAN_4087, MXAN_5682